Butanoate metabolism in an organism or community that the file does not name
Subsystem of HepG2 (SysBioChalmers/EnzymeConstrained_humanModels), a genome-scale metabolic model of an organism or community that the file does not name. It holds 9 reactions and 21 genes.

1. HMR_0718, EC 1.1.99.2
   AKG + FADH2 → 2-hydroxyglutarate + FAD  (cytosol)
   Genes: L2HGDH

2. HMR_0719, EC 1.1.1.95
   AKG + H+ + NADH → 2-hydroxyglutarate + NAD+  (cytosol)
   Genes: PHGDH

3. HMR_1436, EC 6.2.1.16
   acetoacetate + ATP + CoA → acetoacetyl-CoA + AMP + PPi  (cytosol)
   Genes: AACS

4. HMR_1434, EC 2.3.1.9
   acetoacetyl-CoA + CoA ⇌ 2 acetyl-CoA  (cytosol)
   Genes: ACAT2

5. HMR_3163, EC 1.3.99.3
   butyryl-CoA + FAD → crotonyl-CoA + FADH2  (mitochondria)
   Genes: ACAD10 or ACADM or ACADS or ACAD8 or ACAD9 or ACADSB or ACAD11

6. HMR_7709, EC 4.2.1.55
   (R)-3-hydroxybutanoyl-CoA ⇌ crotonyl-CoA + H2O  (mitochondria)
   Genes: ECHDC2

7. HMR_4461, EC 1.1.1.30
   (R)-3-hydroxybutanoate + NAD+ ⇌ acetoacetate + H+ + NADH  (mitochondria)
   Genes: BDH1 or BDH2

8. HMR_4604, EC 2.3.3.10
   acetoacetyl-CoA + acetyl-CoA + H2O → CoA + HMG-CoA  (peroxisome)
   Genes: HMGCS1 or HMGCS2

9. HMR_5351, EC 1.1.1.27
   2-hydroxybutyrate + NAD+ ⇌ 2-oxobutyrate + H+ + NADH  (cytosol)
   Genes: LDHB or UEVLD or LDHC or LDHAL6A or LDHAL6B